phosphatidylcholine biosynthesis III in an organism or community that the file does not name
Subsystem of filtered-Reactions.tbl (DriesClose/Validation-PaRMMoSaHN), a genome-scale metabolic model of an organism or community that the file does not name. It holds 3 reactions and 1 gene.

1. S-Adenosyl-L-methionine:ethanolamine-phosphate N-methyltransferase (rxn01478_c0), EC 2.1.1.103
   S-Adenosyl-L-methionine + Phosphoethanolamine <-> H+ + S-Adenosyl-homocysteine + N-Methylethanolamine phosphate  (cytosol)
   Genes: MAHDIM_05710

2. S-Adenosyl-L-methionine:phosphodimethylethanolamine N-methyltransferase (rxn04682_c0), EC 2.1.1.103
   H+ + S-Adenosyl-homocysteine + Phosphocholine -> S-Adenosyl-L-methionine + Phosphodimethylethanolamine  (cytosol)
   Genes: MAHDIM_05710

3. S-Adenosyl-L-methionine:methylethanolamine phosphate N-methyltransferase (rxn04681_c0), EC 2.1.1.103
   S-Adenosyl-L-methionine + N-Methylethanolamine phosphate -> H+ + S-Adenosyl-homocysteine + Phosphodimethylethanolamine  (cytosol)
   Genes: MAHDIM_05710